Fatty acid biosynthesis in Riemerella anatipestifer (strain RA-GD)
Subsystem of Path2Models BMID000000142566, a genome-scale metabolic model of Riemerella anatipestifer (strain RA-GD). It holds 42 reactions and 13 genes.
The model assigns no subsystems; reactions are grouped by the KEGG pathway of their KEGG reaction, so a group may be only a fragment of its pathway. Arrows are two-way because the pipeline did not curate directions.

1. Hexadecanoyl-[acyl-carrier protein]:malonyl-CoA C-acyltransferase(decarboxylating, oxoacyl- and enoyl-reducing) (MNXR1835_i), EC 1.3.1.9, 2.3.1.86
   H(+) + NADH(2-) + trans-Hexadec-2-enoyl-[acp] ⇌ NAD(+) + palmitoyl-[acyl-carrier protein]  (intracellular)
   Genes: RIA_1454 or RIA_0084
   KEGG R04969

2. R07762 (MNXR36453_i), EC 2.3.1.179, 2.3.1.199, 2.3.1.41
   CO(2) + 3-Oxostearoyl-[acp] + holo-[acyl-carrier protein] ⇌ carboxyacetyl-[acyl-carrier protein] + palmitoyl-[acyl-carrier protein]  (intracellular)
   Genes: RIA_1254
   KEGG R07762

3. Hexadecanoyl-[acyl-carrier protein:malonyl-CoA C-acyltransferase(decarboxylating, oxoacyl- and enoyl-reducing and thioester-hydrolysing) (MNXR1836_i), EC 1.3.1.10, 2.3.1.85
   H(+) + trans-Hexadec-2-enoyl-[acp] + NADPH ⇌ NADP(+) + palmitoyl-[acyl-carrier protein]  (intracellular)
   Genes: RIA_0084 or RIA_1454
   KEGG R04970

4. R07763 (MNXR192_i), EC 1.1.1.100
   H(+) + 3-Oxostearoyl-[acp] + NADPH ⇌ 3-Hydroxyoctadecanoyl-[acp] + NADP(+)  (intracellular)
   Genes: RIA_1062
   KEGG R07763

5. (3R)-3-Hydroxypalmitoyl-[acyl-carrier-protein]:NADP+ oxidoreductase (MNXR190_i), EC 1.1.1.100, 2.3.1.85, 2.3.1.86
   H(+) + 3-oxopalmitoyl-[acyl-carrier protein] + NADPH ⇌ (3R)-3-Hydroxypalmitoyl-[acyl-carrier protein] + NADP(+)  (intracellular)
   Genes: RIA_1062
   KEGG R04543

6. (3R)-3-Hydroxypalmitoyl-[acyl-carrier-protein] hydro-lyase (MNXR146_i), EC 2.3.1.85, 2.3.1.86, 4.2.1.59, 4.2.1.61
   H2O + trans-Hexadec-2-enoyl-[acp] ⇌ (3R)-3-Hydroxypalmitoyl-[acyl-carrier protein]  (intracellular)
   Genes: RIA_1639
   KEGG R04544

7. (3R)-3-Hydroxytetradecanoyl-[acyl-carrier-protein]:NADP+ oxidoreductase (MNXR188_i), EC 1.1.1.100, 2.3.1.85, 2.3.1.86
   H(+) + 3-Oxotetradecanoyl-[acp] + NADPH ⇌ (3R)-3-Hydroxytetradecanoyl-[acyl-carrier protein] + NADP(+)  (intracellular)
   Genes: RIA_1062
   KEGG R04566

8. (3R)-3-Hydroxypalmitoyl-[acyl-carrier-protein] hydro-lyase (MNXR144_i), EC 2.3.1.85, 2.3.1.86, 4.2.1.59, 4.2.1.61
   H2O + trans-Tetradec-2-enoyl-[acp] ⇌ (3R)-3-Hydroxytetradecanoyl-[acyl-carrier protein]  (intracellular)
   Genes: RIA_1639
   KEGG R04568

9. (3R)-3-Hydroxydodecanoyl-[acyl-carrier-protein]:NADP+ oxidoreductase (MNXR186_i), EC 1.1.1.100, 2.3.1.85, 2.3.1.86
   H(+) + 3-Oxododecanoyl-[acp] + NADPH ⇌ (R)-3-Hydroxydodecanoyl-[acp] + NADP(+)  (intracellular)
   Genes: RIA_1062
   KEGG R04964

10. (3R)-3-Hydroxybutanoyl-[acyl-carrier-protein] hydro-lyase (MNXR142_i), EC 2.3.1.85, 2.3.1.86, 4.2.1.58, 4.2.1.59, 4.2.1.60, 4.2.1.61
   H2O + trans-Dodec-2-enoyl-[acp] ⇌ (R)-3-Hydroxydodecanoyl-[acp]  (intracellular)
   Genes: RIA_1639
   KEGG R04965

11. (3R)-3-Hydroxydecanoyl-[acyl-carrier-protein]:NADP+ oxidoreductase (MNXR185_i), EC 1.1.1.100, 2.3.1.85, 2.3.1.86
   H(+) + 3-Oxodecanoyl-[acp] + NADPH ⇌ (3R)-3-Hydroxydecanoyl-[acyl-carrier protein] + NADP(+)  (intracellular)
   Genes: RIA_1062
   KEGG R04534

12. (3R)-3-Hydroxybutanoyl-[acyl-carrier-protein] hydro-lyase (MNXR141_i), EC 2.3.1.85, 2.3.1.86, 4.2.1.58, 4.2.1.59, 4.2.1.60, 4.2.1.61
   H2O + trans-Dec-2-enoyl-[acp] ⇌ (3R)-3-Hydroxydecanoyl-[acyl-carrier protein]  (intracellular)
   Genes: RIA_1639
   KEGG R04535

13. (3R)-3-Hydroxyoctanoyl-[acyl-carrier-protein]:NADP+ oxidoreductase (MNXR196_i), EC 1.1.1.100, 2.3.1.85, 2.3.1.86
   H(+) + 3-Oxooctanoyl-[acp] + NADPH ⇌ (3R)-3-Hydroxyoctanoyl-[acyl-carrier protein] + NADP(+)  (intracellular)
   Genes: RIA_1062
   KEGG R04536

14. (3R)-3-Hydroxybutanoyl-[acyl-carrier-protein] hydro-lyase (MNXR152_i), EC 2.3.1.85, 2.3.1.86, 4.2.1.58, 4.2.1.59, 4.2.1.61
   H2O + trans-Oct-2-enoyl-[acp] ⇌ (3R)-3-Hydroxyoctanoyl-[acyl-carrier protein]  (intracellular)
   Genes: RIA_1639
   KEGG R04537

15. (3R)-3-Hydroxyhexanoyl-[acyl-carrier-protein]:NADP+ oxidoreductase (MNXR195_i), EC 1.1.1.100, 2.3.1.85, 2.3.1.86
   H(+) + 3-Oxohexanoyl-[acp] + NADPH ⇌ (R)-3-Hydroxyhexanoyl-[acp] + NADP(+)  (intracellular)
   Genes: RIA_1062
   KEGG R04953

16. (3R)-3-Hydroxybutanoyl-[acyl-carrier-protein] hydro-lyase (MNXR151_i), EC 2.3.1.85, 2.3.1.86, 4.2.1.58, 4.2.1.59
   H2O + trans-Hex-2-enoyl-[acp] ⇌ (R)-3-Hydroxyhexanoyl-[acp]  (intracellular)
   Genes: RIA_1639
   KEGG R04954

17. (3R)-3-Hydroxybutanoyl-[acyl-carrier protein]:NADP+ oxidoreductase (MNXR15709_i), EC 1.1.1.100, 2.3.1.85, 2.3.1.86
   H(+) + acetoacetyl-[acyl-carrier protein] + NADPH ⇌ NADP(+) + (3R)-3-Hydroxybutanoyl-[acyl-carrier protein]  (intracellular)
   Genes: RIA_1062
   KEGG R04533

18. (3R)-3-Hydroxybutanoyl-[acyl-carrier-protein] hydro-lyase (MNXR7646_i), EC 4.2.1.58, 4.2.1.59
   H2O + But-2-enoyl-[acyl-carrier protein] ⇌ (3R)-3-Hydroxybutanoyl-[acyl-carrier protein]  (intracellular)
   Genes: RIA_1639
   KEGG R04428

19. Tetradecanoyl-[acyl-carrier protein]:malonyl-CoA C-acyltransferase(decarboxylating, oxoacyl- and enoyl-reducing and thioester-hydrolysing) (MNXR1832_i), EC 1.3.1.10, 2.3.1.85
   H(+) + trans-Tetradec-2-enoyl-[acp] + NADPH ⇌ NADP(+) + myristoyl-[acyl-carrier protein]  (intracellular)
   Genes: RIA_0084 or RIA_1454
   KEGG R04967

20. Tetradecanoyl-[acyl-carrier protein]:malonyl-CoA C-acyltransferase(decarboxylating, oxoacyl- and enoyl-reducing) (MNXR1831_i), EC 1.3.1.9, 2.3.1.86
   H(+) + NADH(2-) + trans-Tetradec-2-enoyl-[acp] ⇌ myristoyl-[acyl-carrier protein] + NAD(+)  (intracellular)
   Genes: RIA_1454 or RIA_0084
   KEGG R04966

21. Tetradecanoyl-[acyl-carrier protein]:malonyl-[acyl-carrier-protein] C-acyltransferase (decarboxylating) (MNXR36129_i), EC 2.3.1.179, 2.3.1.180, 2.3.1.41, 2.3.1.85, 2.3.1.86
   CO(2) + 3-oxopalmitoyl-[acyl-carrier protein] + holo-[acyl-carrier protein] ⇌ carboxyacetyl-[acyl-carrier protein] + myristoyl-[acyl-carrier protein]  (intracellular)
   Genes: RIA_1254
   KEGG R04968

22. Acyl-[acyl-carrier-protein]:malonyl-[acyl-carrier-protein] C-acyltransferase (decarboxylating) (MNXR36022_i), EC 2.3.1.179, 2.3.1.180, 2.3.1.41, 2.3.1.85, 2.3.1.86
   acetyl-[acyl-carrier protein] + carboxyacetyl-[acyl-carrier protein] ⇌ acetoacetyl-[acyl-carrier protein] + CO(2) + holo-[acyl-carrier protein]  (intracellular)
   Genes: RIA_0089 or RIA_1254
   KEGG R04355

23. acetyl-CoA:[acyl-carrier-protein] S-acetyltransferase (MNXR35617_i), EC 2.3.1.179, 2.3.1.180, 2.3.1.38, 2.3.1.41, 2.3.1.85, 2.3.1.86
   CoA + acetyl-[acyl-carrier protein] ⇌ acetyl-CoA(4-) + holo-[acyl-carrier protein]  (intracellular)
   Genes: RIA_0089
   KEGG R01624

24. dodecanoyl-[acyl-carrier-protein]:malonyl-[acyl-carrier-protein] C-acyltransferase (decarboxylating) (MNXR54913_i), EC 2.3.1.179, 2.3.1.180, 2.3.1.41, 2.3.1.85, 2.3.1.86
   CO(2) + 3-Oxotetradecanoyl-[acp] + holo-[acyl-carrier protein] ⇌ carboxyacetyl-[acyl-carrier protein] + a dodecanoyl-[acp]  (intracellular)
   Genes: RIA_1254
   KEGG R04726

25. Dodecanoyl-[acyl-carrier protein]:malonyl-CoA C-acyltransferase(decarboxylating, oxoacyl- and enoyl-reducing) (MNXR55308_i), EC 1.3.1.9, 2.3.1.86
   H(+) + NADH(2-) + trans-Dodec-2-enoyl-[acp] ⇌ a dodecanoyl-[acp] + NAD(+)  (intracellular)
   Genes: RIA_1454 or RIA_0084
   KEGG R04724

26. Dodecanoyl-[acyl-carrier protein]: malonyl-CoA C-acyltransferase(decarboxylating, oxoacyl- and enoyl-reducing and thioester-hydrolysing) (MNXR55309_i), EC 1.3.1.10, 2.3.1.85
   H(+) + trans-Dodec-2-enoyl-[acp] + NADPH ⇌ NADP(+) + a dodecanoyl-[acp]  (intracellular)
   Genes: RIA_0084 or RIA_1454
   KEGG R04725

27. Decanoyl-[acyl-carrier protein]:malonyl-CoA C-acyltransferase(decarboxylating, oxoacyl- and enoyl-reducing and thioester-hydrolysing) (MNXR1826_i), EC 1.3.1.10, 2.3.1.85
   H(+) + trans-Dec-2-enoyl-[acp] + NADPH ⇌ decanoyl-[acyl-carrier protein] + NADP(+)  (intracellular)
   Genes: RIA_0084 or RIA_1454
   KEGG R04962

28. Decanoyl-[acyl-carrier protein]:malonyl-CoA C-acyltransferase(decarboxylating, oxoacyl- and enoyl-reducing) (MNXR1825_i), EC 1.3.1.9, 2.3.1.86
   H(+) + NADH(2-) + trans-Dec-2-enoyl-[acp] ⇌ decanoyl-[acyl-carrier protein] + NAD(+)  (intracellular)
   Genes: RIA_1454 or RIA_0084
   KEGG R04961

29. Decanoyl-[acyl-carrier protein]:malonyl-[acyl-carrier-protein] C-acyltransferase (decarboxylating) (MNXR36128_i), EC 2.3.1.179, 2.3.1.180, 2.3.1.41, 2.3.1.85, 2.3.1.86
   CO(2) + 3-Oxododecanoyl-[acp] + holo-[acyl-carrier protein] ⇌ decanoyl-[acyl-carrier protein] + carboxyacetyl-[acyl-carrier protein]  (intracellular)
   Genes: RIA_1254
   KEGG R04963

30. Octanoyl-[acyl-carrier protein]:malonyl-[acyl-carrier-protein] C-acyltransferase (decarboxylating) (MNXR36127_i), EC 2.3.1.179, 2.3.1.180, 2.3.1.41, 2.3.1.85, 2.3.1.86
   CO(2) + 3-Oxodecanoyl-[acp] + holo-[acyl-carrier protein] ⇌ carboxyacetyl-[acyl-carrier protein] + octanoyl-[acyl-carrier protein]  (intracellular)
   Genes: RIA_1254
   KEGG R04960

31. hexanoyl-[acyl-carrier protein]:malonyl-[acyl-carrier-protein] C-acyltransferase (decarboxylating) (MNXR36126_i), EC 2.3.1.179, 2.3.1.180, 2.3.1.41, 2.3.1.85, 2.3.1.86
   CO(2) + 3-Oxooctanoyl-[acp] + holo-[acyl-carrier protein] ⇌ carboxyacetyl-[acyl-carrier protein] + Hexanoyl-[acp]  (intracellular)
   Genes: RIA_1254
   KEGG R04957

32. Hexanoyl-[acyl-carrier protein]:malonyl-CoA C-acyltransferase(decarboxylating, oxoacyl- and enoyl-reducing) (MNXR1845_i), EC 1.3.1.9, 2.3.1.86
   H(+) + NADH(2-) + trans-Hex-2-enoyl-[acp] ⇌ Hexanoyl-[acp] + NAD(+)  (intracellular)
   Genes: RIA_1454 or RIA_0084
   KEGG R04955

33. Hexanoyl-[acyl-carrier protein]:oxoacyl- and enoyl-reducing and thioester-hydrolysing) (MNXR1846_i), EC 1.3.1.10, 2.3.1.85
   H(+) + trans-Hex-2-enoyl-[acp] + NADPH ⇌ Hexanoyl-[acp] + NADP(+)  (intracellular)
   Genes: RIA_0084 or RIA_1454
   KEGG R04956

34. Octanoyl-[acyl-carrier protein]:malonyl-CoA C-acyltransferase(decarboxylating, oxoacyl- and enoyl-reducing and thioester-hydrolysing) (MNXR1848_i), EC 1.3.1.10, 2.3.1.85
   H(+) + trans-Oct-2-enoyl-[acp] + NADPH ⇌ NADP(+) + octanoyl-[acyl-carrier protein]  (intracellular)
   Genes: RIA_0084 or RIA_1454
   KEGG R04959

35. Butyryl-[acyl-carrier protein]:malonyl-CoA C-acyltransferase(decarboxylating, oxoacyl- and enoyl-reducing and thioester-hydrolysing) (MNXR1844_i), EC 1.3.1.10
   H(+) + But-2-enoyl-[acyl-carrier protein] + NADPH ⇌ Butyryl-[acp] + NADP(+)  (intracellular)
   Genes: RIA_0084 or RIA_1454
   KEGG R04430

36. Butyryl-[acyl-carrier protein]:malonyl-CoA C-acyltransferase(decarboxylating, oxoacyl- and enoyl-reducing) (MNXR1843_i), EC 1.3.1.9, 2.3.1.86
   H(+) + NADH(2-) + But-2-enoyl-[acyl-carrier protein] ⇌ Butyryl-[acp] + NAD(+)  (intracellular)
   Genes: RIA_1454 or RIA_0084
   KEGG R04429

37. butyryl-[acyl-carrier protein]:malonyl-[acyl-carrier-protein] C-acyltransferase (decarboxylating) (MNXR36125_i), EC 2.3.1.179, 2.3.1.180, 2.3.1.41, 2.3.1.85, 2.3.1.86
   CO(2) + 3-Oxohexanoyl-[acp] + holo-[acyl-carrier protein] ⇌ carboxyacetyl-[acyl-carrier protein] + Butyryl-[acp]  (intracellular)
   Genes: RIA_1254
   KEGG R04952

38. Malonyl-CoA:[acyl-carrier-protein] S-malonyltransferase (MNXR35619_i), EC 2.3.1.0, 2.3.1.39, 2.3.1.85, 2.3.1.86
   CoA + carboxyacetyl-[acyl-carrier protein] ⇌ malonyl-CoA(5-) + holo-[acyl-carrier protein]  (intracellular)
   Genes: RIA_0907
   KEGG R01626

39. Acetyl-CoA:carbon-dioxide ligase (ADP-forming) (MNXR358_i), EC 6.4.1.2
   H(+) + malonyl-CoA(5-) + ADP + phosphate ⇌ acetyl-CoA(4-) + ATP + bicarbonate  (intracellular)
   Genes: RIA_1235 or RIA_1236 or RIA_1312 or RIA_1397
   KEGG R00742

40. Octanoyl-[acyl-carrier protein]:malonyl-CoA C-acyltransferase(decarboxylating, oxoacyl- and enoyl-reducing) (MNXR1847_i), EC 1.3.1.9, 2.3.1.86
   H(+) + NADH(2-) + trans-Oct-2-enoyl-[acp] ⇌ NAD(+) + octanoyl-[acyl-carrier protein]  (intracellular)
   Genes: RIA_1454 or RIA_0084
   KEGG R04958

41. R07765 (MNXR1839_i), EC 1.3.1.93
   H(+) + NADH(2-) + (2E)-Octadecenoyl-[acp] ⇌ Octadecanoyl-[acyl-carrier protein] + NAD(+)  (intracellular)
   Genes: RIA_0084 or RIA_1454
   KEGG R07765

42. Palmitate:CoA ligase (AMP-forming) (MNXR2003_i), EC 6.2.1.12, 6.2.1.3
   diphosphate(3-) + AMP + palmitoyl-CoA ⇌ palmitate + CoA + ATP  (intracellular)
   Genes: RIA_1608 or RIA_1878
   KEGG R01280

Genes: RIA_1454, RIA_0084, RIA_1254, RIA_1062, RIA_0089, RIA_1639, RIA_0907, RIA_1608, RIA_1878, RIA_1235, RIA_1236, RIA_1312, RIA_1397